One subsystem of PR_RA_Cellulose (itsamit/BovineGut), a genome-scale metabolic model of an organism or community that the file does not name: 7 reactions and 13 genes.
The model file names no subsystems; reactions are grouped by the subsystem or pathway that their identifiers have in BiGG, VMH, KEGG or MetaCyc, so a group may be only a fragment of its pathway.

reaction | equation | compartment | EC | gene rule | PMID
sulfopyruvate carboxy-lyase | 3-Sulfopyruvate + H+ <-> CO2 + Sulfoacetaldehyde | c0ra | 4.1.1.79 | fig|6666666.1104744.peg.1468 | -
ATP:D-fructose-6-phosphate 1-phosphotransferase | D-fructose-6-phosphate + ATP <-> D-fructose-1,6-bisphosphate + ADP + H+ | c0ra | 2.7.1.11 | fig|6666666.1104744.peg.2678 or fig|6666666.1104744.peg.460 or fig|6666666.1104744.peg.1779 | -
D-Fructose-1,6-bisphosphate 1-phosphohydrolase | H2O + D-fructose-1,6-bisphosphate -> Phosphate + D-fructose-6-phosphate | c0ra | 3.1.3.11 | fig|6666666.1104744.peg.1948 or fig|6666666.1104744.peg.1804 | -
D fructose 1 6 bisphosphate D glyceraldehyde 3 phosphate lyase glycerone phosphate forming | D-fructose-1,6-bisphosphate <-> Glycerone-phosphate + Glyceraldehyde3-phosphate | c0ra | 4.1.2.13 | fig|6666666.1104744.peg.2822 | -
ATP:D-fructose-6-phosphate 1-phosphotransferase | ATP + D-fructose-6-phosphate <-> ADP + H+ + D-fructose-1,6-bisphosphate | c0pr | 2.7.1.11 | fig|6666666.670881.peg.1269 or fig|6666666.670881.peg.2978 or fig|6666666.670881.peg.2977 | -
D-Fructose-1,6-bisphosphate 1-phosphohydrolase | H2O + D-fructose-1,6-bisphosphate -> Phosphate + D-fructose-6-phosphate | c0pr | 3.1.3.11 | fig|6666666.670881.peg.484 or fig|6666666.670881.peg.463 | -
D fructose 1 6 bisphosphate D glyceraldehyde 3 phosphate lyase glycerone phosphate forming | D-fructose-1,6-bisphosphate <-> Glycerone-phosphate + Glyceraldehyde3-phosphate | c0pr | 4.1.2.13 | fig|6666666.670881.peg.2174 | -

Subsystem: Methane metabolism